Phenylalanine metabolism in Streptococcus agalactiae GB00954
Subsystem of AGORA2 Streptococcus agalactiae GB00954, a genome-scale metabolic model of Streptococcus agalactiae GB00954, version 2.01. It holds 11 reactions and 16 genes.

- D-Erythrose 4-phosphate + Water + Phosphoenolpyruvate → 2-Dehydro-3-deoxy-D-arabino-heptonate 7-phosphate + hydrogenphosphate in the cytosol. 3-deoxy-D-arabino-heptulosonate 7-phosphate synthetase (EC 4.1.2.15), encoded by unknown gene and SAG0368_RS0108650 and unknown gene.
- 2-Dehydro-3-deoxy-D-arabino-heptonate 7-phosphate → 3-Dehydroquinate + hydrogenphosphate in the cytosol. 3-dehydroquinate synthase (EC 4.2.3.4), encoded by WP_001195725.1 or SAG0368_RS0106590.
- 3-Dehydroquinate → 3-Dehydroshikimate + Water in the cytosol. 3-dehydroquinate dehydratase, irreversible (EC 4.2.1.10), encoded by SAG0368_RS0106585 or WP_000589158.1.
- 3-Dehydroshikimate + proton + Nicotinamide adenine dinucleotide phosphate - reduced ⇌ Nicotinamide adenine dinucleotide phosphate + Shikimate in the cytosol. shikimate dehydrogenase (EC 1.1.1.25), encoded by SAG0368_RS0108615 or WP_001086861.1.
- ATP + Shikimate → ADP + proton + Shikimate 5-phosphate in the cytosol. shikimate kinase (EC 2.7.1.71), encoded by 1154959.3.585_1.peg.
- Phosphoenolpyruvate + Shikimate 5-phosphate ⇌ 5-O-(1-Carboxyvinyl)-3-phosphoshikimate + hydrogenphosphate in the cytosol. 3-phosphoshikimate 1-carboxyvinyltransferase (EC 2.5.1.19), encoded by 1154959.3.586_6.peg.
- 5-O-(1-Carboxyvinyl)-3-phosphoshikimate → chorismate + hydrogenphosphate in the cytosol. chorismate synthase (EC 4.2.3.5), encoded by 1154959.3.1276_9.peg.
- chorismate → Prephenate in the cytosol. chorismate mutase (EC 5.4.99.5), encoded by 1154959.3.1953_10.peg or 1154959.3.444_10.peg.
- L-Arogenate + Oxaloacetate ⇌ L-aspartate + Prephenate in the cytosol. L-arogenate:2-oxoglutarate aminotransferase (EC 2.6.1.57), encoded by 1154959.3.1319_18.peg or 1154959.3.431_21.peg.
- 2-Oxoglutarate + L-phenylalanine ⇌ L-glutamate + keto-phenylpyruvate in the cytosol. Phenylalanine Transaminase (EC 2.6.1.1, 2.6.1.42, 2.6.1.5, 2.6.1.57, 2.6.1.58, 2.6.1.9), encoded by 1154959.3.1319_18.peg or 1154959.3.431_21.peg.
- proton + L-phenylalanine → Carbon dioxide + 2-phenylethanamine in the cytosol. L-Phenylalanine Carboxy-Lyase (EC 4.1.1.28, 4.1.1.53), encoded by SAG0368_RS0106090 or WP_000019272.1.

Genes: 1154959.3.1953_10.peg, 1154959.3.444_10.peg, 1154959.3.1276_9.peg, SAG0368_RS0108650, WP_001195725.1, SAG0368_RS0106590, SAG0368_RS0106585, WP_000589158.1, 1154959.3.1319_18.peg, 1154959.3.431_21.peg, SAG0368_RS0106090, WP_000019272.1, 1154959.3.586_6.peg, SAG0368_RS0108615, WP_001086861.1, 1154959.3.585_1.peg